Biosynthesis of vancomycin group antibiotics in Streptococcus intermedius (strain JTH08)
Subsystem of Path2Models BMID000000142438, a genome-scale metabolic model of Streptococcus intermedius (strain JTH08). It holds 1 reaction and 1 gene.
The model assigns no subsystems; reactions are grouped by the KEGG pathway of their KEGG reaction, so a group may be only a fragment of its pathway. Arrows are two-way because the pipeline did not curate directions.

- H2O + dTDP-4-dehydro-6-deoxy-alpha-D-glucose ⇌ dTDP-alpha-D-glucose in the intracellular. dTDPglucose 4,6-hydro-lyase (EC 4.2.1.46), encoded by SCIM_0667. KEGG R06513.